lipid IVA biosynthesis (Vibrio cholerae serogroup O1 El Tor) in Diaphorobacter nitroreducens
Subsystem of Diaphorobacter-nitroreducens (paromita98/RECONSTRUCTION-OF-GENOME-SCALE-METABOLIC-MODEL), a genome-scale metabolic model of Diaphorobacter nitroreducens. It holds 6 reactions and 5 genes.

1. (R)-3-Hydroxytetradecanoly-[acyl-carrier-protein]:UDP-N-acetyl-glucosamine 3-O-(3-hydroxytetradecanoyl)transferase, EC 2.3.1.129
   UDP-N-acetylglucosamine + HMA => UDP-3-O-(beta-hydroxymyristoyl)-N-acetylglucosamine + ACP  (cytosol)
   Genes: NZ_CP016278_1_1668836_1668060

2. UDP-3-O-[(3R)-3-hydroxymyristoyl]-N-acetylglucosamine amidohydrolase, EC 3.5.1.108
   H2O + UDP-3-O-(beta-hydroxymyristoyl)-N-acetylglucosamine <=> Acetate + UDP-3-O-(beta-hydroxymyristoyl)-D-glucosamine  (cytosol)
   Genes: NZ_CP016278_1_3831470_3832390

3. (3R)-3-hydroxymyristoyl-[acyl-carrier protein]:UDP-3-O-[(3R)-3-hydroxymyristoyl]-alpha-D-glucosamine N-acetyltransferase, EC 2.3.1.191
   UDP-3-O-(beta-hydroxymyristoyl)-D-glucosamine + HMA => H+ + UDP-2,3-bis(3-hydroxytetradecanoyl)glucosamine + ACP  (cytosol)
   Genes: NZ_CP016278_1_1670302_1669325

4. UDP-2,3-bis[(3R)-3-hydroxymyristoyl]-alpha-D-glucosamine 2,3-bis[(3R)-3-hydroxymyristoyl]-beta-D-glucosaminyl 1-phosphate phosphohydrolase, EC 3.6.1.54
   H2O + UDP-2,3-bis(3-hydroxytetradecanoyl)glucosamine => 2 H+ + UMP + Lipid X  (cytosol)

5. UDP-2,3-bis(3-hydroxytetradecanoyl)glucosamine:2,3-bis-(3-hydroxytetradecanoyl)-alpha-D-glucosaminyl-1-phosphate 2,3-bis(3-hydroxytetradecanoyl)-glucosaminyltransferase, EC 2.4.1.182
   UDP-2,3-bis(3-hydroxytetradecanoyl)glucosamine + Lipid X <=> UDP + Lipid A disaccharide  (cytosol)
   Genes: NZ_CP016278_1_1668023_1666887

6. ATP:2,3,2',3'-tetrakis(3-hydroxytetradecanoyl)-D-glucosaminyl-beta-D-1,6-glucosaminyl-alpha-phosphate 4-O'-phosphotransferase, EC 2.7.1.130
   ATP + Lipid A disaccharide => H+ + ADP + Lipid IV(A)  (cytosol)
   Genes: NZ_CP016278_1_1385885_1386898